Oxidative Phosphorylation in Homo sapiens
Subsystem of M14_Zielinski_2017_core (PhysiCelldFBA/dfba_sbml_models), a genome-scale metabolic model of Homo sapiens. It holds 5 reactions and 56 genes.
The model file names no subsystems; reactions are grouped by the subsystem or pathway that their identifiers have in BiGG, VMH, KEGG or MetaCyc, so a group may be only a fragment of its pathway.

1. thioredoxin reductase (NADPH), EC 1.6.4.5, 1.8.1.9
   H+ + NADPH + Oxidized thioredoxin => NADP+ + Reduced thioredoxin  (cytosol)
   Genes: TXNRD1 or TXNRD1 or TXNRD1 or TXNRD1

2. NADH2 u10m
   5 H+ [mitochondrion] + NADH [mitochondrion] + Ubiquinone-10 [mitochondrion] => NAD+ [mitochondrion] + Ubiquinol-10 [mitochondrion] + 4 H+ [t]
   Genes: (NDUFA12 and NDUFA13 and MT-ND1 and MT-ND2 and MT-ND3 and MT-ND4 and MT-ND4L and MT-ND5 and MT-ND6 and NDUFA1 and NDUFA10 and NDUFA11 and NDUFA2 and NDUFA3 and COXFA4 and NDUFA5 and NDUFA6 and NDUFA7 and NDUFA8 and NDUFA9 and NDUFAB1 and NDUFB1 and NDUFB10 and NDUFB2 and NDUFB3 and NDUFB4 and NDUFB5 and NDUFB6 and NDUFB7 and NDUFB8 and NDUFB9 and NDUFC1 and NDUFC2 and NDUFS1 and NDUFS2 and NDUFS3 and NDUFS4 and NDUFS5 and NDUFS6 and NDUFS7 and NDUFS8 and NDUFV1 and NDUFV2 and NDUFV3 and TUSC3) or (NDUFA12 and NDUFA13 and MT-ND1 and MT-ND2 and MT-ND3 and MT-ND4 and MT-ND4L and MT-ND5 and MT-ND6 and NDUFA1 and NDUFA10 and NDUFA11 and NDUFA2 and NDUFA3 and COXFA4 and NDUFA5 and NDUFA6 and NDUFA7 and NDUFA8 and NDUFA9 and NDUFAB1 and NDUFB1 and NDUFB10 and NDUFB2 and NDUFB3 and NDUFB4 and NDUFB5 and NDUFB6 and NDUFB7 and NDUFB8 and NDUFB9 and NDUFC1 and NDUFC2 and NDUFS1 and NDUFS2 and NDUFS3 and NDUFS4 and NDUFS5 and NDUFS6 and NDUFS7 and NDUFS8 and NDUFV1 and NDUFV2 and NDUFV3 and TUSC3) or (NDUFA12 and NDUFA13 and MT-ND1 and MT-ND2 and MT-ND3 and MT-ND4 and MT-ND4L and MT-ND5 and MT-ND6 and NDUFA1 and NDUFA10 and NDUFA11 and NDUFA2 and NDUFA3 and COXFA4 and NDUFA5 and NDUFA6 and NDUFA7 and NDUFA8 and NDUFA9 and NDUFAB1 and NDUFB1 and NDUFB10 and NDUFB2 and NDUFB3 and NDUFB4 and NDUFB5 and NDUFB6 and NDUFB7 and NDUFB8 and NDUFB9 and NDUFC1 and NDUFC2 and NDUFS1 and NDUFS2 and NDUFS3 and NDUFS4 and NDUFS5 and NDUFS6 and NDUFS7 and NDUFS8 and NDUFV1 and NDUFV2 and NDUFV3 and TUSC3) or (NDUFA12 and NDUFA13 and MT-ND1 and MT-ND2 and MT-ND3 and MT-ND4 and MT-ND4L and MT-ND5 and MT-ND6 and NDUFA1 and NDUFA10 and NDUFA11 and NDUFA2 and NDUFA3 and COXFA4 and NDUFA5 and NDUFA6 and NDUFA7 and NDUFA8 and NDUFA9 and NDUFAB1 and NDUFB1 and NDUFB10 and NDUFB2 and NDUFB3 and NDUFB4 and NDUFB5 and NDUFB6 and NDUFB7 and NDUFB8 and NDUFB9 and NDUFC1 and NDUFC2 and NDUFS1 and NDUFS2 and NDUFS3 and NDUFS4 and NDUFS5 and NDUFS6 and NDUFS7 and NDUFS8 and NDUFV1 and NDUFV2 and NDUFV3 and TUSC3) or (NDUFA12 and NDUFA13 and MT-ND1 and MT-ND2 and MT-ND3 and MT-ND4 and MT-ND4L and MT-ND5 and MT-ND6 and NDUFA1 and NDUFA10 and NDUFA11 and NDUFA2 and NDUFA3 and COXFA4 and NDUFA5 and NDUFA6 and NDUFA7 and NDUFA8 and NDUFA9 and NDUFAB1 and NDUFB1 and NDUFB10 and NDUFB2 and NDUFB3 and NDUFB4 and NDUFB5 and NDUFB6 and NDUFB7 and NDUFB8 and NDUFB9 and NDUFC1 and NDUFC2 and NDUFS1 and NDUFS2 and NDUFS3 and NDUFS4 and NDUFS5 and NDUFS6 and NDUFS7 and NDUFS8 and NDUFV1 and NDUFV2 and NDUFV3 and TUSC3) or (NDUFA12 and NDUFA13 and MT-ND1 and MT-ND2 and MT-ND3 and MT-ND4 and MT-ND4L and MT-ND5 and MT-ND6 and NDUFA1 and NDUFA10 and NDUFA11 and NDUFA2 and NDUFA3 and COXFA4 and NDUFA5 and NDUFA6 and NDUFA7 and NDUFA8 and NDUFA9 and NDUFAB1 and NDUFB1 and NDUFB10 and NDUFB2 and NDUFB3 and NDUFB4 and NDUFB5 and NDUFB6 and NDUFB7 and NDUFB8 and NDUFB9 and NDUFC1 and NDUFC2 and NDUFS1 and NDUFS2 and NDUFS3 and NDUFS4 and NDUFS5 and NDUFS6 and NDUFS7 and NDUFS8 and NDUFV1 and NDUFV2 and NDUFV3 and TUSC3) or (NDUFA12 and NDUFA13 and MT-ND1 and MT-ND2 and MT-ND3 and MT-ND4 and MT-ND4L and MT-ND5 and MT-ND6 and NDUFA1 and NDUFA10 and NDUFA11 and NDUFA2 and NDUFA3 and COXFA4 and NDUFA5 and NDUFA6 and NDUFA7 and NDUFA8 and NDUFA9 and NDUFAB1 and NDUFB1 and NDUFB10 and NDUFB2 and NDUFB3 and NDUFB4 and NDUFB5 and NDUFB6 and NDUFB7 and NDUFB8 and NDUFB9 and NDUFC1 and NDUFC2 and NDUFS1 and NDUFS2 and NDUFS3 and NDUFS4 and NDUFS5 and NDUFS6 and NDUFS7 and NDUFS8 and NDUFV1 and NDUFV2 and NDUFV3 and TUSC3) or (NDUFA12 and NDUFA13 and MT-ND1 and MT-ND2 and MT-ND3 and MT-ND4 and MT-ND4L and MT-ND5 and MT-ND6 and NDUFA1 and NDUFA10 and NDUFA11 and NDUFA2 and NDUFA3 and COXFA4 and NDUFA5 and NDUFA6 and NDUFA7 and NDUFA8 and NDUFA9 and NDUFAB1 and NDUFB1 and NDUFB10 and NDUFB2 and NDUFB3 and NDUFB4 and NDUFB5 and NDUFB6 and NDUFB7 and NDUFB8 and NDUFB9 and NDUFC1 and NDUFC2 and NDUFS1 and NDUFS2 and NDUFS3 and NDUFS4 and NDUFS5 and NDUFS6 and NDUFS7 and NDUFS8 and NDUFV1 and NDUFV2 and NDUFV3 and TUSC3)

3. ATP synthase (four protons for one ATP), EC 3.6.3.14
   ADP [mitochondrion] + Phosphate [mitochondrion] + 4 H+ [t] => ATP [mitochondrion] + 3 H+ [mitochondrion] + H2O [mitochondrion]

4. CYOR u10m
   2 Ferricytochrome c [mitochondrion] + 2 H+ [mitochondrion] + Ubiquinol-10 [mitochondrion] => 2 Ferrocytochrome C [mitochondrion] + Ubiquinone-10 [mitochondrion] + 4 H+ [t]
   Genes: (CYC1 and MT-CYB and UQCR10 and UQCRQ and UQCR11 and UQCRB and UQCRC1 and UQCRC2 and UQCRFS1 and UQCRH) or (CYC1 and MT-CYB and UQCR10 and UQCRQ and UQCR11 and UQCRB and UQCRC1 and UQCRC2 and UQCRFS1 and UQCRH)

5. Cytochromecoxidase,mitochondrialComplexIV, EC 1.9.3.1
   4 Ferrocytochrome C [mitochondrion] + 8 H+ [mitochondrion] + O2 [mitochondrion] => 4 Ferricytochrome c [mitochondrion] + 2 H2O [mitochondrion] + 4 H+ [t]
   Genes: (UQCRC1 and UQCRH and MT-CYB and UQCR11 and UQCR10 and UQCRC2 and CYC1 and UQCRFS1 and UQCRQ and UQCRB) or (UQCRC1 and UQCRH and UQCR10 and UQCR11 and MT-CYB and UQCRC2 and UQCRFS1 and CYC1 and UQCRQ and UQCRB)

Genes: TXNRD1, NDUFA12, NDUFA13, MT-ND1, MT-ND2, MT-ND3, MT-ND4, MT-ND4L, MT-ND5, MT-ND6, NDUFA1, NDUFA10, NDUFA11, NDUFA2, NDUFA3, COXFA4, NDUFA5, NDUFA6, NDUFA7, NDUFA8, NDUFA9, NDUFAB1, NDUFB1, NDUFB10, NDUFB2, NDUFB3, NDUFB4, NDUFB5, NDUFB6, NDUFB7, NDUFB8, NDUFB9, NDUFC1, NDUFC2, NDUFS1, NDUFS2, NDUFS3, NDUFS4, NDUFS5, NDUFS6, NDUFS7, NDUFS8, NDUFV1, NDUFV2, NDUFV3, TUSC3, CYC1, MT-CYB, UQCR10, UQCRQ, UQCR11, UQCRB, UQCRC1, UQCRC2, UQCRFS1, UQCRH